One subsystem of SRR9206346.asm1 (Gibbons-Lab/2021_microbiome_course_data), a genome-scale metabolic model of an organism or community that the file does not name: 4 reactions and 2 genes.
The model file names no subsystems; reactions are grouped by the subsystem or pathway that their identifiers have in BiGG, VMH, KEGG or MetaCyc, so a group may be only a fragment of its pathway.

1. Alpha-glucuronidase, de-branching xylan
   H2O + Xylan (4 backbone units, 1 glcur side chain) ⇌ D-Glucuronate + Xylotetraose  (cytosol)
   MetaNetX MNXR100232

2. Exo-xylosidase
   3 H2O + Xylotetraose ⇌ 4 D-Xylose  (cytosol)
   Genes: k141_1_68 or k141_75_89
   MetaNetX MNXR105258

3. Exo-xylosidase
   2 H2O + Xylotriose ⇌ 3 D-Xylose  (cytosol)
   Genes: k141_1_68 or k141_75_89
   MetaNetX MNXR105259

4. Exo-xylosidase
   H2O + Xylobiose ⇌ 2 D-Xylose  (cytosol)
   Genes: k141_1_68 or k141_75_89
   MetaNetX MNXR105260

Subsystem: Xylan Metabolism